AOryzifermentans (Anna-cell/mimeco): adlupulone and adhumulone biosynthesis
Organism: an organism or community that the file does not name
3 reactions and 3 genes.

1. Acetate:CoA ligase (AMP-forming), EC 6.2.1.1
   ATP + CoA + Acetate → PPi + H+ + AMP + Acetyl-CoA  (cytosol)
   Genes: WP_089178557.1 or WP_089178721.1 or WP_089179623.1
   KEGG R00235; MetaNetX MNXR95413

2. ATP:acetate adenylyltransferase, EC 6.2.1.1
   ATP + Acetate → PPi + Acetyl adenylate  (cytosol)
   Genes: WP_089178557.1 or WP_089178721.1 or WP_089179623.1
   KEGG R00316; MetaNetX MNXR105307

3. acetyl adenylate:CoA acetyltransferase, EC 6.2.1.1
   CoA + Acetyl adenylate → H+ + AMP + Acetyl-CoA  (cytosol)
   Genes: WP_089178557.1 or WP_089178721.1 or WP_089179623.1
   KEGG R00236; MetaNetX MNXR105304